Peptidoglycan Biosynthesis in an organism or community that the file does not name
Subsystem of 2015_09_11_model (marichards/methanococcus), a genome-scale metabolic model of an organism or community that the file does not name. It holds 6 reactions and 4 genes.

1. Acetyl-CoA:D-glucosamine-1-phosphate N-acetyltransferase, EC 2.3.1.157, 2.3.1.4
   D-Glucosamine1-phosphate + Acetyl-CoA -> H + N-Acetyl-D-glucosamine1-phosphate + CoA  (cytosol)
   Genes: mmp1076 and mmp1076

2. UTP:N-acetyl-alpha-D-glucosamine-1-phosphate uridylyltransferase, EC 2.7.7.23
   N-Acetyl-D-glucosamine1-phosphate + UTP <-> PPi + UDP-N-acetylglucosamine  (cytosol)
   Genes: mmp1076 and mmp1076

3. UDP-N-acetylglucosamine-N-acetylmuramyl-(pentapeptide)pyrophosphoryl-undecaprenol N-acetylglucosamine transferase, EC 2.4.1.227
   UDP-N-acetylglucosamine + Undecaprenyl-diphospho-N-acetylmuramoyl-L-alanyl-D-glutamyl-meso-2-6-diaminopimeloyl-D-alanyl-D-alanine -> UDP + Undecaprenyl-diphospho-N-acetylmuramoyl-N-acetylglucosamine-L-ala-D-glu-meso-2-6-diaminopimeloyl-D-ala-D-ala  (cytosol)
   Genes: mmp0403

4. Undecaprenyl-diphospho-N-acetylmuramoyl-(N-acetylglucosamine)-, EC 6.3.1.2
   ATP + NH3 + Undecaprenyl-diphospho-N-acetylmuramoyl-N-acetylglucosamine-L-ala-D-glu-meso-2-6-diaminopimeloyl-D-ala-D-ala -> H + Phosphate + ADP + Undecaprenyl-diphospho-N-acetylmuramoyl-N-acetylglucosamine-L-alanyl-D-glutaminyl-meso-2_6-diaminopimeloyl-D-alanyl-D-alanine  (cytosol)
   Genes: mmp1206

5. Undecaprenyl-diphospho-N-acetylmuramoyl-(N-acetylglucosamine)-, EC 6.3.1.2
   ATP + NH3 + Undecaprenyl-diphospho-N-acetylmuramoyl-N-acetylglucosamine-L-alanyl-gamma-D-glutamyl-L-lysyl-D-alanyl-D-alanine -> H + Phosphate + ADP + Undecaprenyl-diphospho-N-acetylmuramoyl-N-acetylglucosamine-L-alanyl-D-isoglutaminyl-L-lysyl-D-alanyl-D-alanine  (cytosol)
   Genes: mmp1206

6. UDPMurAc(oyl-L-Ala-D-gamma-Glu-L-Lys-D-Ala-D-Ala):undecaprenyl-, EC 2.7.8.13
   Undecaprenylphosphate + UDP-N-acetylmuramoyl-L-alanyl-D-glutamyl-6-carboxy-L-lysyl-D-alanyl-_D-alanine -> UMP + Undecaprenyl-diphospho-N-acetylmuramoyl-L-alanyl-D-glutamyl-meso-2-6-diaminopimeloyl-D-alanyl-D-alanine  (cytosol)
   Genes: mmp1423